Arginine biosynthesis in Saccharomyces cerevisiae S288C
Subsystem of The Consensus Genome-Scale Metabolic Model of Yeast (hongzhonglu/digital_cell_course), a genome-scale metabolic model of Saccharomyces cerevisiae S288C. It holds 10 reactions and 8 genes.

1. N-acteylglutamate synthase, EC 2.3.1.1, 2.3.1.35
   acetyl-CoA + L-glutamate ⇌ CoA + H+ + N-acetyl-L-glutamate  (mitochondrion)
   Genes: ARG2 [YJL071W] or ARG7 [YMR062C]
   KEGG R00259; MetaNetX MNXR95259

2. acetylglutamate kinase, EC 1.2.1.38, 2.7.2.8
   ATP + N-acetyl-L-glutamate → ADP + N-acetyl-L-gamma-glutamyl phosphate  (mitochondrion)
   Genes: ARG56 [YER069W]
   KEGG R02649; MetaNetX MNXR95256

3. N-acetyl-g-glutamyl-phosphate reductase, EC 1.2.1.38, 2.7.2.8
   H+ + N-acetyl-L-gamma-glutamyl phosphate + NADPH → 2-acetamido-5-oxopentanoate + NADP(+) + phosphate  (mitochondrion)
   Genes: ARG56 [YER069W]
   KEGG R03443; MetaNetX MNXR95530

4. acteylornithine transaminase, EC 2.6.1.11
   2-acetamido-5-oxopentanoate + L-glutamate → 2-oxoglutarate + N(2)-acetyl-L-ornithine  (mitochondrion)
   Genes: ARG8 [YOL140W]
   KEGG R02283; MetaNetX MNXR95388

5. ornithine transacetylase, EC 2.3.1.1, 2.3.1.35
   L-glutamate + N(2)-acetyl-L-ornithine → N-acetyl-L-glutamate + ornithine  (mitochondrion)
   Genes: ARG7 [YMR062C]
   KEGG R02282; MetaNetX MNXR102221

6. ornithine carbamoyltransferase, EC 2.1.3.3
   carbamoyl phosphate + ornithine → H+ + L-citrulline + phosphate  (cytoplasm)
   Genes: ARG3 [YJL088W]
   KEGG R01398; MetaNetX MNXR102137

7. argininosuccinate synthase, EC 6.3.4.5
   ATP + L-aspartate + L-citrulline ⇌ (N(omega)-L-arginino)succinic acid + AMP + diphosphate + H+  (cytoplasm)
   Genes: ARG1 [YOL058W]
   Evidence: PMID 35347
   KEGG R01954; MetaNetX MNXR138060
   Note: MetaNetX ID curated (PR #220)

8. argininosuccinate lyase, EC 4.3.2.1
   (N(omega)-L-arginino)succinic acid ⇌ fumarate + L-arginine  (cytoplasm)
   Genes: ARG4 [YHR018C]
   KEGG R01086; MetaNetX MNXR138059
   Note: MetaNetX ID curated (PR #220)

9. urea carboxylase, EC 3.5.1.54, 6.3.4.6
   ATP + bicarbonate + urea → ADP + H+ + phosphate + urea-1-carboxylic acid  (cytoplasm)
   Genes: DUR12 [YBR208C]
   KEGG R00774; MetaNetX MNXR105149

10. allophanate hydrolase, EC 3.5.1.54, 6.3.4.6
   3 H+ + H2O + urea-1-carboxylic acid → 2 ammonium + 2 CO2  (cytoplasm)
   Genes: DUR12 [YBR208C]
   KEGG R00005; MetaNetX MNXR95786

Genes: ARG56, ARG8, DUR12, ARG4, ARG1, ARG2, ARG7, ARG3